One subsystem of ARA (lmarmiesse/TIMViz), a genome-scale metabolic model of Arabidopsis thaliana: 4 reactions and 10 genes.

1. RXN-12024, EC 3.2.1.147
   H2O + benzylglucosinolate → H+ + β-D-glucose + benzylglucosinolate aglycone  (cytosol)
   Genes: TGG1 [AT5G26000] or TGG2 [AT5G25980] or GQT-2714 or GQT-1321 or TGG3 [AT5G48375] or GQT-2713 or BGLU34 [AT1G47600] or BGLU35 [AT1G51470] or BGLU36 [AT1G51490] or GQT-1575

2. RXN-12026
   benzylglucosinolate aglycone → sulfate + benzyl thiocyanate  (cytosol)

3. RXN-12027
   benzylglucosinolate aglycone → benzylisothiocyanate + sulfate  (cytosol)

4. RXN-12025
   benzylglucosinolate aglycone → sulfate + S + phenylacetonitrile  (cytosol)

Genes: TGG1, TGG2, GQT-2714, GQT-1321, TGG3, GQT-2713, BGLU34, BGLU35, BGLU36, GQT-1575

Subsystem: glucosinolate breakdown (via thiocyanate-forming protein)